AGORA2 Salmonella enterica subsp enterica serovar Enteritidis str SE8a: Others
Organism: Salmonella enterica subsp enterica serovar Enteritidis str SE8a
7 reactions and 10 genes.

reaction | equation | compartment | EC | gene rule | PMID
CRNCDH: Carnityl-CoA dehydratse | L-Carnitinyl-CoA <-> crotonobetainyl-CoA + Water | cytosol | 4.2.1.149 | SEE8A_RS32900 or WP_000004387.1 | -
MALDC: Malonate decarboxylase | Malonate + proton -> Acetate + Carbon dioxide | cytosol | 4.1.1.89 | unknown gene and WP_000679050.1 and unknown genes | -
PARGIH: Protein arginine iminohydrolase | L-Arginyl-Protein + Water + proton <-> Ammonium + Protein L-citrulline | cytosol | - | SEE8A_RS39815 | -
PRODTHLOX: NADPH protein-disulfide oxidoreductase | Nicotinamide adenine dinucleotide phosphate + Protein dithiol <-> proton + Nicotinamide adenine dinucleotide phosphate - reduced + Protein disulfide | cytosol | - | SEE8A_RS25510 | -
TCBO: Tricarballylate oxidase | Ubiquinone-8 + Tricarballylate -> cis-Aconitate + Ubiquinol-8 | cytosol | - | SEE8A_RS46855 and SEE8A_RS46850 | -
TPRDPCOAS: triphosphoribosyl-dephospho-CoA synthase | ATP + Dephospho-CoA + proton <-> Adenine + 2-(5-triphosphoribosyl)-3-dephospho-CoA | cytosol | - | WP_000706208.1 or SEE8A_RS32765 | -
TRDOXOX: Peptide-methionine thioredoxin-disulfide S-oxidoreductase | Water + Peptide-L-methionine + Oxidized thioredoxin <-> Peptide-L-methionine (R)-S-oxide + Reduced thioredoxin | cytosol | - | SEE8A_RS33390 | -

Genes: SEE8A_RS32900, WP_000004387.1, WP_000679050.1, SEE8A_RS39815, SEE8A_RS25510, SEE8A_RS46855, SEE8A_RS46850, WP_000706208.1, SEE8A_RS32765, SEE8A_RS33390